Organism: Mus musculus
Category: Metabolic

Reactions:
1. NADH + Dihydroxyacetone phosphate + Hydrogen Ion => NAD + Glycerol 3-phosphate; catalysed by Glycerol-3-phosphate dehydrogenase [NAD(+)], cytoplasmic (Gpd1)
2. Anteisopentacosanoyl-CoA + Glycerol 3-phosphate => Coenzyme A + LPA(a-25:0/0:0); catalysed by Glycerol-3-phosphate acyltransferase 1, mitochondrial (Gpam)
3. Transport: LPA(a-25:0/0:0) [Mitochondrial Outer Membrane] => LPA(a-25:0/0:0) [Endoplasmic Reticulum Membrane]
4. LPA(a-25:0/0:0) + Heptadecanoyl-CoA => Coenzyme A + PA(a-25:0/17:0); catalysed by 1-acyl-sn-glycerol-3-phosphate acyltransferase beta (Agpat2)
5. Water + PA(a-25:0/17:0) => DG(a-25:0/17:0/0:0) + Phosphate; catalysed by Phosphatidate phosphatase LPIN1 (Lpin1)
6. DG(a-25:0/17:0/0:0) + Isooctadecanoyl-CoA => Coenzyme A + TG(a-25:0/17:0/i-18:0); catalysed by Diacylglycerol O-acyltransferase 1 (Dgat1)

Linked pathways:
Glycolysis via Dihydroxyacetone phosphate

Proteins:
Diacylglycerol O-acyltransferase 1 (Dgat1, Q9Z2A7); Glycerol-3-phosphate acyltransferase 1, mitochondrial (Gpam, Q61586); Phosphatidate phosphatase LPIN1 (Lpin1, Q91ZP3); 1-acyl-sn-glycerol-3-phosphate acyltransferase beta (Agpat2, Q8K3K7); Glycerol-3-phosphate dehydrogenase [NAD(+)], cytoplasmic (Gpd1, P13707)

Metabolites:
Anteisopentacosanoyl-CoA; Coenzyme A; DG(a-25:0/17:0/0:0); Dihydroxyacetone phosphate; Glycerol 3-phosphate; Heptadecanoyl-CoA; Hydrogen Ion; Isooctadecanoyl-CoA; LPA(a-25:0/0:0); NAD; NADH; PA(a-25:0/17:0); Phosphate; TG(a-25:0/17:0/i-18:0); Water

Description:
A triglyceride (TG, triacylglycerol, TAG, or triacylglyceride) is an ester derived from glycerol and three fatty acids. Triglycerides are the main constituents of body fat in humans and other animals, as well as vegetable fat. They are also present in the blood to enable the bidirectional transference of adipose fat and blood glucose from the liver, and are a major component of human skin oils (Wikipedia). De novo biosynthesis of triglycerides is also known as the phosphatidic acid pathway, and it is mainly associated with the liver and adipose tissue. All membrane-localized enzymes are coloured dark green in the image. First, dihydroxyacetone phosphate (or glycerone phosphate) from glycolysis is used by the cytosolic enzyme glycerol-3-phosphate dehydrogenase [NAD(+)] to synthesize sn-glycerol 3-phosphate. Second, the mitochondrial outer membrane enzyme glycerol-3-phosphate acyltransferase esterifies an acyl-group to the sn-1 position of sn-glycerol 3-phosphate to form 1-acyl-sn-glycerol 3-phosphate (lysophosphatidic acid or LPA). The next three steps are localized to the endoplasmic reticulum membrane. The enzyme 1-acyl-sn-glycerol-3-phosphate acyltransferase converts LPA into phosphatidic acid (1,2-diacyl-sn-glycerol 3-phosphate) by esterifying an acyl-group to the sn-2 position of the glycerol backbone. Next, magnesium-dependent phosphatidate phosphatase catalyzes the conversion of phosphatidic acid into diacylglycerol. Last, the enzyme diacylglycerol O-acyltransferase synthesizes triacylglycerol from diacylglycerol and a fatty acyl-CoA.

Pathway: De Novo Triacylglycerol Biosynthesis TG(a-25:0/17:0/i-18:0) (SMP0103466, PW104506)